Galactolipids metabolism in an organism or community that the file does not name
Subsystem of ModelinRefCondition_glyald (SystemsBioinformatics/cbmpy), a genome-scale metabolic model of an organism or community that the file does not name. It holds 23 reactions.
The model file names no subsystems; reactions are grouped by the subsystem or pathway that their identifiers have in BiGG, VMH, KEGG or MetaCyc, so a group may be only a fragment of its pathway.

- H2O + 1,2-dioctadec-6-9-12-trienoyl-sn-glycerol 3-phosphate => Phosphate + 1,2-Diacyl-sn-glycerol (dioctadec-6-9-12-trienoyl, n-C18_3) in the cytosol. Phosphatidate phosphatase (n-C18_3), no gene assigned.
- UDPgalactose + 1,2-Diacyl-sn-glycerol (dioctadec-6-9-12-trienoyl, n-C18_3) => H+ + UDP + 1,2-Diacyl-3-beta-D-galactosyl-sn-glycerol (n-C18_3) in the cytosol. UDPgalactose_1,2-diacylglycerol 3-beta-D-galactosyltransferase (n-C18_3), no gene assigned.
- UDPgalactose + 1,2-Diacyl-3-beta-D-galactosyl-sn-glycerol (n-C18_3) => UDP + Digalactosyl-diacylglycerol(n-C18_3) in the cytosol. digalactosyldiacylglycerol synthase (n-C18_3), no gene assigned.
- H2O + 1,2-dioctadec-9-enoyl-sn-glycerol 3-phosphate => Phosphate + 1,2-Diacyl-sn-glycerol (dioctadec-9-enoyl, n-C18_1) in the cytosol. Phosphatidate phosphatase (n-C18_1), no gene assigned.
- UDPgalactose + 1,2-Diacyl-sn-glycerol (dioctadec-9-enoyl, n-C18_1) => H+ + UDP + 1,2-Diacyl-3-beta-D-galactosyl-sn-glycerol (n-C18_1) in the cytosol. UDPgalactose_1,2-diacylglycerol 3-beta-D-galactosyltransferase (n-C18_1), no gene assigned.
- UDPgalactose + 1,2-Diacyl-3-beta-D-galactosyl-sn-glycerol (n-C18_1) => UDP + Digalactosyl-diacylglycerol(n-C18_1) in the cytosol. digalactosyldiacylglycerol synthase (n-C18_1), no gene assigned.
- H2O + 1,2-dioctadec-6-9-12-15-tetraenoyl-sn-glycerol 3-phosphate => Phosphate + 1,2-Diacyl-sn-glycerol (dioctadec-6-9-12-15-tetraenoyl, n-C18_4) in the cytosol. Phosphatidate phosphatase (n-C18_4), no gene assigned.
- UDPgalactose + 1,2-Diacyl-sn-glycerol (dioctadec-6-9-12-15-tetraenoyl, n-C18_4) => H+ + UDP + 1,2-Diacyl-3-beta-D-galactosyl-sn-glycerol (n-C18_4) in the cytosol. UDPgalactose_1,2-diacylglycerol 3-beta-D-galactosyltransferase (n-C18_4), no gene assigned.
- UDPgalactose + 1,2-Diacyl-3-beta-D-galactosyl-sn-glycerol (n-C18_4) => UDP + Digalactosyl-diacylglycerol(n-C18_4) in the cytosol. digalactosyldiacylglycerol synthase (n-C18_4), no gene assigned.
- H2O + 1,2-dioctadec-9-12-dienoyl-sn-glycerol 3-phosphate => Phosphate + 1,2-Diacyl-sn-glycerol (dioctadec-9-12-dienoyl, n-C18_2) in the cytosol. Phosphatidate phosphatase (n-C18_2), no gene assigned.
- UDPgalactose + 1,2-Diacyl-sn-glycerol (dioctadec-9-12-dienoyl, n-C18_2) => H+ + UDP + 1,2-Diacyl-3-beta-D-galactosyl-sn-glycerol (n-C18_2) in the cytosol. UDPgalactose_1,2-diacylglycerol 3-beta-D-galactosyltransferase (n-C18_2), no gene assigned.
- UDPgalactose + 1,2-Diacyl-3-beta-D-galactosyl-sn-glycerol (n-C18_2) => UDP + Digalactosyl-diacylglycerol(n-C18_2) in the cytosol. digalactosyldiacylglycerol synthase (n-C18_2), no gene assigned.
- UDPgalactose + 1,2-Diacyl-sn-glycerol (dihexadecanoyl, n-C16_0) => H+ + 1,2-Diacyl-3-beta-D-galactosyl-sn-glycerol (n-C16) + UDP in the cytosol. UDPgalactose_1,2-diacylglycerol 3-beta-D-galactosyltransferase (n-C16_0), no gene assigned.
- UDPgalactose + 1,2-Diacyl-3-beta-D-galactosyl-sn-glycerol (n-C16) => Digalactosyl-diacylglycerol(n-C16) + UDP in the cytosol. digalactosyldiacylglycerol synthase (n-C16_0), no gene assigned.
- UDPgalactose + 1,2-Diacyl-sn-glycerol (dihexadec-9-enoyl, n-C16_1) => H+ + UDP + 1,2-Diacyl-3-beta-D-galactosyl-sn-glycerol (n-C16_1) in the cytosol. UDPgalactose_1,2-diacylglycerol 3-beta-D-galactosyltransferase (n-C16_1), no gene assigned.
- UDPgalactose + 1,2-Diacyl-3-beta-D-galactosyl-sn-glycerol (n-C16_1) => UDP + Digalactosyl-diacylglycerol(n-C16_1) in the cytosol. digalactosyldiacylglycerol synthase (n-C16_1), no gene assigned.
- UDPgalactose + 1,2-Diacyl-sn-glycerol (dioctadec-11-enoyl, n-C18_1) => H+ + UDP + 1,2-Diacyl-3-beta-D-galactosyl-sn-glycerol (n-C18_1) in the cytosol. UDPgalactose_1,2-diacylglycerol 3-beta-D-galactosyltransferase (n-C18_1), no gene assigned.
- UDPgalactose + 1,2-Diacyl-3-beta-D-galactosyl-sn-glycerol (n-C18_1) => UDP + Digalactosyl-diacylglycerol(n-C18_1) in the cytosol. digalactosyldiacylglycerol synthase (n-C18_1), no gene assigned.
- UDPgalactose + 1,2-Diacyl-sn-glycerol (dioctadecanoyl, n-C18_0) => H+ + UDP + 1,2-Diacyl-3-beta-D-galactosyl-sn-glycerol (n-C18_0) in the cytosol. UDPgalactose_1,2-diacylglycerol 3-beta-D-galactosyltransferase (n-C18_0), no gene assigned.
- UDPgalactose + 1,2-Diacyl-3-beta-D-galactosyl-sn-glycerol (n-C18_0) => UDP + Digalactosyl-diacylglycerol(n-C18_0) in the cytosol. digalactosyldiacylglycerol synthase (n-C18_0), no gene assigned.
- H2O + 1,2-dioctadec-9-12-15-trienoyl-sn-glycerol 3-phosphate => Phosphate + 1,2-Diacyl-sn-glycerol (dioctadec-9-12-15-trienoyl, n-C18_3) in the cytosol. Phosphatidate phosphatase (n-C18_3), no gene assigned.
- UDPgalactose + 1,2-Diacyl-sn-glycerol (dioctadec-9-12-15-trienoyl, n-C18_3) => H+ + UDP + 1,2-Diacyl-3-beta-D-galactosyl-sn-glycerol (n-C18_3) in the cytosol. UDPgalactose_1,2-diacylglycerol 3-beta-D-galactosyltransferase (n-C18_3), no gene assigned.
- UDPgalactose + 1,2-Diacyl-3-beta-D-galactosyl-sn-glycerol (n-C18_3) => UDP + Digalactosyl-diacylglycerol(n-C18_3) in the cytosol. digalactosyldiacylglycerol synthase (n-C18_3), no gene assigned.